Cholesterol metabolism in Cutibacterium acnes C1
Subsystem of AGORA2 Cutibacterium acnes C1, a genome-scale metabolic model of Cutibacterium acnes C1, version 2.01. It holds 4 reactions and 3 genes.

reaction | equation | compartment | EC | gene rule | PMID
Dimethylallyltranstransferase | Dimethylallyl diphosphate + Isopentenyl diphosphate → Geranyl diphosphate + Diphosphate | cytosol | 2.5.1.1 | unknown gene and PAC1_RS03755 and unknown genes | -
Geranyltranstransferase | Geranyl diphosphate + Isopentenyl diphosphate → Farnesyl diphosphate + Diphosphate | cytosol | 2.5.1.10 | PAC1_RS09715 or (unknown gene and PAC1_RS03755 and unknown genes | -
Farnesyltranstransferase | Farnesyl diphosphate + Isopentenyl diphosphate → 2-trans,6-trans,10-trans-geranylgeranyl diphosphate(3-) + Diphosphate | cytosol | 2.5.1.29 | PAC1_RS09715 or PAC1_RS03755 | -
Squalene epoxidase (nad[c]) | H+ + NADH + O2 + squalene → (S)-2,3-epoxysqualene + H2O + NAD+ | cytosol | - | WP_002516078.1 | -